Path2Models BMID000000141344: Biosynthesis of siderophore group nonribosomal peptides
Organism: Thermobaculum terrenum (strain ATCC BAA-798 / YNP1)
1 reaction and 2 genes.
The model assigns no subsystems; reactions are grouped by the KEGG pathway of their KEGG reaction, so a group may be only a fragment of its pathway. Arrows are two-way because the pipeline did not curate directions.

1. chorismate hydroxymutase, EC 5.4.4.2, 5.4.99.6
   chorismate(2-) <=> isochorismate(2-)  (intracellular)
   Genes: Tter_1234 or MetaCyc_GHMJ_1274_MONOMER

Genes: Tter_1234, MetaCyc_GHMJ_1274_MONOMER